Biosynthesis of secondary metabolites - Streptomyces griseofuscus (part 2 of 4)
KEGG pathway sgf01110
Organism: Streptomyces griseofuscus (Prokaryotes > Bacteria > Actinomycetota > Streptomyces)
The steps and any description are KEGG's general ones. This genome's genes are matched to them by orthology.

Lysine biosynthesis, DAP aminotransferase pathway, aspartate => lysine (module M00527, partly present)
Step 4: (2S,4S)-4-Hydroxy-2,3,4,5-tetrahydrodipicolinate <=> 2,3,4,5-Tetrahydrodipicolinate. 2,3,4,5-Tetrahydrodipicolinate + NAD+ + H2O <=> (2S,4S)-4-Hydroxy-2,3,4,5-tetrahydrodipicolinate + NADH + H+ (R04198, EC 1.17.1.8). Catalysed by 4-hydroxy-tetrahydrodipicolinate reductase: HEP81_02325. Alternatively: 2,3,4,5-Tetrahydrodipicolinate + NADP+ + H2O <=> (2S,4S)-4-Hydroxy-2,3,4,5-tetrahydrodipicolinate + NADPH + H+ (R04199, EC 1.17.1.8). Catalysed by 4-hydroxy-tetrahydrodipicolinate reductase: HEP81_02325.
Step 5: 2,3,4,5-Tetrahydrodipicolinate <=> LL-2,6-Diaminoheptanedioate. Reaction R07613. No gene is listed for this step.
Step 6: LL-2,6-Diaminoheptanedioate <=> meso-2,6-Diaminoheptanedioate (R02735, EC 5.1.1.7). Catalysed by diaminopimelate epimerase: dapF (HEP81_02259), HEP81_08139.
Step 7: meso-2,6-Diaminoheptanedioate <=> L-Lysine. meso-2,6-Diaminoheptanedioate <=> L-Lysine + CO2 (R00451, EC 4.1.1.20). Catalysed by diaminopimelate decarboxylase: lysA (HEP81_01417), HEP81_02694, HEP81_04743.

Shikimate pathway, phosphoenolpyruvate + erythrose-4P => chorismate (module M00022, partly present)
Step 1: Phosphoenolpyruvate + D-Erythrose 4-phosphate <=> 2-Dehydro-3-deoxy-D-arabino-heptonate 7-phosphate. Phosphoenolpyruvate + D-Erythrose 4-phosphate + H2O <=> 2-Dehydro-3-deoxy-D-arabino-heptonate 7-phosphate + Orthophosphate (R01826, EC 2.5.1.54). Catalysed by 3-deoxy-7-phosphoheptulonate synthase: HEP81_05650.
Step 2: 2-Dehydro-3-deoxy-D-arabino-heptonate 7-phosphate <=> 3-Dehydroquinate. 2-Dehydro-3-deoxy-D-arabino-heptonate 7-phosphate <=> 3-Dehydroquinate + Orthophosphate (R03083, EC 4.2.3.4). Catalysed by 3-dehydroquinate synthase: HEP81_06291.
Step 3: 3-Dehydroquinate <=> 3-Dehydroshikimate. 3-Dehydroquinate <=> 3-Dehydroshikimate + H2O (R03084, EC 4.2.1.10). Catalysed by 3-dehydroquinate dehydratase II: aroQ (HEP81_05824).
Step 4: 3-Dehydroshikimate <=> Shikimate. Reaction R02413. No gene is listed for this step.
Step 5: Shikimate <=> Shikimate 3-phosphate. ATP + Shikimate <=> ADP + Shikimate 3-phosphate (R02412, EC 2.7.1.71). Catalysed by shikimate kinase: HEP81_06290.
Step 6: Shikimate 3-phosphate <=> 5-O-(1-Carboxyvinyl)-3-phosphoshikimate. Phosphoenolpyruvate + Shikimate 3-phosphate <=> Orthophosphate + 5-O-(1-Carboxyvinyl)-3-phosphoshikimate (R03460, EC 2.5.1.19). Catalysed by 3-phosphoshikimate 1-carboxyvinyltransferase: aroA (HEP81_02802).
Step 7: 5-O-(1-Carboxyvinyl)-3-phosphoshikimate <=> Chorismate. 5-O-(1-Carboxyvinyl)-3-phosphoshikimate <=> Chorismate + Orthophosphate (R01714, EC 4.2.3.5). Catalysed by chorismate synthase: aroC (HEP81_06289).

Tryptophan biosynthesis, chorismate => tryptophan (module M00023, partly present)
Step 1: Chorismate <=> Anthranilate. Chorismate + Ammonia <=> Anthranilate + Pyruvate + H2O (R00985, EC 4.1.3.27). Catalysed by anthranilate synthase component I: HEP81_05729. Alternatively: Chorismate + L-Glutamine <=> Anthranilate + Pyruvate + L-Glutamate (R00986, EC 4.1.3.27). Catalysed by anthranilate synthase component I: HEP81_05729.
Step 2: Anthranilate <=> N-(5-Phospho-D-ribosyl)anthranilate. N-(5-Phospho-D-ribosyl)anthranilate + Diphosphate <=> Anthranilate + 5-Phospho-alpha-D-ribose 1-diphosphate (R01073, EC 2.4.2.18). Catalysed by anthranilate phosphoribosyltransferase: trpD (HEP81_05623).
Step 3: N-(5-Phospho-D-ribosyl)anthranilate <=> 1-(2-Carboxyphenylamino)-1-deoxy-D-ribulose 5-phosphate (R03509, EC 5.3.1.24). Catalysed by phosphoribosyl isomerase A: priA.
Step 4: 1-(2-Carboxyphenylamino)-1-deoxy-D-ribulose 5-phosphate <=> Indoleglycerol phosphate. 1-(2-Carboxyphenylamino)-1-deoxy-D-ribulose 5-phosphate <=> Indoleglycerol phosphate + CO2 + H2O (R03508, EC 4.1.1.48). Catalysed by indole-3-glycerol phosphate synthase: trpC (HEP81_05733).
Step 5: Indoleglycerol phosphate <=> L-Tryptophan. L-Serine + Indoleglycerol phosphate <=> L-Tryptophan + D-Glyceraldehyde 3-phosphate + H2O (R02722, EC 4.2.1.20). Catalysed by tryptophan synthase alpha chain: HEP81_01612, trpA (HEP81_05736); tryptophan synthase beta chain: trpB_1 (HEP81_05735); tryptophan synthase beta chain: trpB_2 (HEP81_06679).

Riboflavin biosynthesis, plants and bacteria, GTP => riboflavin/FMN/FAD (module M00125, partly present)
Step 1: GTP <=> 2,5-Diamino-6-(5-phospho-D-ribosylamino)pyrimidin-4(3H)-one. GTP + 4 H2O <=> Formate + 2,5-Diamino-6-(5-phospho-D-ribosylamino)pyrimidin-4(3H)-one + 2 Orthophosphate (R00425, EC 3.5.4.25). Catalysed by 3,4-dihydroxy 2-butanone 4-phosphate synthase / GTP cyclohydrolase II: HEP81_06347.
Step 2: 2,5-Diamino-6-(5-phospho-D-ribosylamino)pyrimidin-4(3H)-one <=> 5-Amino-6-(5'-phosphoribosylamino)uracil. Reaction R03459. No gene is listed for this step.
Step 3: 5-Amino-6-(5'-phosphoribosylamino)uracil <=> 5-Amino-6-(5'-phospho-D-ribitylamino)uracil. Reaction R03458. No gene is listed for this step.
Step 4: 5-Amino-6-(5'-phospho-D-ribitylamino)uracil <=> 5-Amino-6-(1-D-ribitylamino)uracil. Reaction R07280. No gene is listed for this step.
Step 5: New starting compound: D-Ribulose 5-phosphate <=> L-3,4-Dihydroxybutan-2-one 4-phosphate. D-Ribulose 5-phosphate <=> L-3,4-Dihydroxybutan-2-one 4-phosphate + Formate (R07281, EC 4.1.99.12). Catalysed by 3,4-dihydroxy 2-butanone 4-phosphate synthase / GTP cyclohydrolase II: HEP81_06347.
Step 6: 5-Amino-6-(1-D-ribitylamino)uracil + L-3,4-Dihydroxybutan-2-one 4-phosphate <=> 6,7-Dimethyl-8-(D-ribityl)lumazine. 5-Amino-6-(1-D-ribitylamino)uracil + L-3,4-Dihydroxybutan-2-one 4-phosphate <=> 6,7-Dimethyl-8-(D-ribityl)lumazine + 2 H2O + Orthophosphate (R04457, EC 2.5.1.78). Catalysed by 6,7-dimethyl-8-ribityllumazine synthase: HEP81_06348.
Step 7: 6,7-Dimethyl-8-(D-ribityl)lumazine <=> Riboflavin. 2 6,7-Dimethyl-8-(D-ribityl)lumazine <=> Riboflavin + 5-Amino-6-(1-D-ribitylamino)uracil (R00066, EC 2.5.1.9). Catalysed by riboflavin synthase: HEP81_06345.
Step 8: Riboflavin <=> FMN. ATP + Riboflavin <=> ADP + FMN (R00549, EC 2.7.1.26). Catalysed by riboflavin kinase / FMN adenylyltransferase: HEP81_02346.
Step 9: FMN <=> FAD. ATP + FMN <=> Diphosphate + FAD (R00161, EC 2.7.7.2). Catalysed by riboflavin kinase / FMN adenylyltransferase: HEP81_02346.

Erythromycin biosynthesis, propanoyl-CoA + methylmalonyl-CoA => deoxyerythronolide B => erythromycin A/B (module M00774, partly present)
Step 1: Propanoyl-CoA + (S)-Methylmalonyl-CoA <=> 6-Deoxyerythronolide B. Propanoyl-CoA + 6 (S)-Methylmalonyl-CoA + 6 NADPH + 6 H+ <=> 6-Deoxyerythronolide B + 7 CoA + 6 CO2 + H2O + 6 NADP+ (R00918, EC 2.3.1.94). Catalysed by 6-deoxyerythronolide-B synthase EryAI: HEP81_07912.
Step 2: 6-Deoxyerythronolide B <=> Erythronolide B. 6-Deoxyerythronolide B + 2 Reduced ferredoxin + 2 H+ + Oxygen <=> Erythronolide B + 2 Oxidized ferredoxin + H2O (R05270, EC 1.14.15.35). Catalysed by 6-deoxyerythronolide B hydroxylase: HEP81_07903.
Step 3: Erythronolide B <=> 3-O-alpha-Mycarosylerythronolide B. Erythronolide B + dTDP-L-mycarose <=> 3-O-alpha-Mycarosylerythronolide B + dTDP (R05530, EC 2.4.1.328). Catalysed by erythronolide mycarosyltransferase: HEP81_07917.
Step 4: 3-O-alpha-Mycarosylerythronolide B <=> Erythromycin D. dTDP-D-desosamine + 3-O-alpha-Mycarosylerythronolide B <=> Erythromycin D + dTDP (R05531, EC 2.4.1.278). Catalysed by 3-alpha-mycarosylerythronolide B desosaminyl transferase: HEP81_07908; 3-alpha-mycarosylerythronolide B desosaminyl transferase auxiliary protein: eryCII (HEP81_07909).
Step 5: Erythromycin D <=> Erythromycin C. Reaction R05522. No gene is listed for this step.
Step 6: Erythromycin C <=> Erythromycin. Reaction R05520. No gene is listed for this step.
Step 7: From the product of step 4: Erythromycin D <=> Erythromycin B. Reaction R05532. No gene is listed for this step.

Trehalose biosynthesis, D-glucose-1P => trehalose (module M00565, partly present)
Step 1: D-Glucose 1-phosphate <=> ADP-glucose. Reaction R00948. No gene is listed for this step.
Step 2: ADP-glucose <=> Amylose. Reaction R02421. No gene is listed for this step.
Step 3: Amylose <=> Starch (R02110, EC 2.4.1.18). Catalysed by 1,4-alpha-glucan branching enzyme: glgB_1 (HEP81_02612), glgB_2 (HEP81_07079).
Step 4: Starch <=> Maltodextrin. Starch + n H2O <=> (n+1) Maltodextrin (R11261, EC 3.2.1.68). Catalysed by isoamylase: glgX_1 (HEP81_01906), glgX_2 (HEP81_02592), glgX_4 (HEP81_07085), HEP81_07652.
Step 5: Maltodextrin <=> 1-alpha-D-[(1->4)-alpha-D-Glucosyl](n-1)-alpha-D-glucopyranoside (R01824, EC 5.4.99.15). Catalysed by (1->4)-alpha-D-glucan 1-alpha-D-glucosylmutase: treY (HEP81_01907).
Step 6: 1-alpha-D-[(1->4)-alpha-D-Glucosyl](n-1)-alpha-D-glucopyranoside <=> alpha,alpha-Trehalose. 1-alpha-D-[(1->4)-alpha-D-Glucosyl](n-1)-alpha-D-glucopyranoside + H2O <=> alpha,alpha-Trehalose + Maltodextrin (R11256, EC 3.2.1.141). Catalysed by maltooligosyltrehalose trehalohydrolase: treZ (HEP81_01913).

dTDP-L-mycarose biosynthesis (module M00798, partly present)
Step 1: dTDP-4-oxo-6-deoxy-D-glucose <=> dTDP-3,4-dioxo-2,6-dideoxy-D-glucose. dTDP-4-oxo-6-deoxy-D-glucose <=> dTDP-3,4-dioxo-2,6-dideoxy-D-glucose + H2O (R05518, EC 4.2.1.159). Catalysed by dTDP-4-dehydro-6-deoxy-alpha-D-glucopyranose 2,3-dehydratase: HEP81_07930.
Step 2: dTDP-3,4-dioxo-2,6-dideoxy-D-glucose <=> dTDP-4-oxo-2,6-dideoxy-D-allose. dTDP-3,4-dioxo-2,6-dideoxy-D-glucose + NADPH + H+ <=> dTDP-4-oxo-2,6-dideoxy-D-allose + NADP+ (R11051, EC 1.1.1.-). Catalysed by NDP-hexose C3-ketoreductase / dTDP-4-oxo-2-deoxy-alpha-D-pentos-2-ene 2,3-reductase: HEP81_07906.
Step 3: dTDP-4-oxo-2,6-dideoxy-D-allose <=> dTDP-3-methyl-4-oxo-2,6-dideoxy-D-glucose. S-Adenosyl-L-methionine + dTDP-4-oxo-2,6-dideoxy-D-allose <=> S-Adenosyl-L-homocysteine + dTDP-3-methyl-4-oxo-2,6-dideoxy-D-glucose (R08933, EC 2.1.1.-). Catalysed by NDP-4-keto-2,6-dideoxyhexose 3-C-methyltransferase: HEP81_07904.
Step 4: dTDP-3-methyl-4-oxo-2,6-dideoxy-D-glucose <=> dTDP-3-methyl-4-oxo-2,6-dideoxy-L-allose (R08934, EC 5.1.3.-). Catalysed by 5-epimerase: HEP81_07923.
Step 5: dTDP-3-methyl-4-oxo-2,6-dideoxy-L-allose <=> dTDP-L-mycarose. Reaction R06436. No gene is listed for this step.

dTDP-L-oleandrose biosynthesis (module M00799, partly present)
Step 1: dTDP-4-oxo-6-deoxy-D-glucose <=> dTDP-3,4-dioxo-2,6-dideoxy-D-glucose. Reaction R05518 (HEP81_07930), as in step 1 of module M00798.
Step 2: dTDP-3,4-dioxo-2,6-dideoxy-D-glucose <=> dTDP-4-oxo-2,6-dideoxy-D-allose. Reaction R11051 (HEP81_07906), as in step 2 of module M00798.
Step 3: dTDP-4-oxo-2,6-dideoxy-D-allose <=> dTDP-4-oxo-2,6-dideoxy-L-mannose (R06433, EC 5.1.3.-). Catalysed by 5-epimerase: HEP81_07923.
Step 4: dTDP-4-oxo-2,6-dideoxy-L-mannose <=> dTDP-3-O-methyl-4-oxo-2,6-dideoxy-L-mannose. S-Adenosyl-L-methionine + dTDP-4-oxo-2,6-dideoxy-L-mannose <=> S-Adenosyl-L-homocysteine + dTDP-3-O-methyl-4-oxo-2,6-dideoxy-L-mannose (R11041, EC 2.1.1.-). Catalysed by 3-O-methyltransferase: HEP81_07922.
Step 5: dTDP-3-O-methyl-4-oxo-2,6-dideoxy-L-mannose <=> dTDP-L-oleandrose. Reaction R11042. No gene is listed for this step.

Phenylalanine biosynthesis, chorismate => phenylpyruvate => phenylalanine (module M00024, partly present)
Step 1: Chorismate <=> Prephenate (R01715, EC 5.4.99.5). Catalysed by chorismate mutase: HEP81_05766; chorismate mutase: HEP81_03175; chorismate mutase: HEP81_06015.
Step 2: Prephenate <=> Phenylpyruvate. Prephenate <=> Phenylpyruvate + H2O + CO2 (R01373, EC 4.2.1.51). Catalysed by prephenate dehydratase: pheA (HEP81_03960).
Step 3: Phenylpyruvate <=> L-Phenylalanine. L-Phenylalanine + 2-Oxoglutarate <=> Phenylpyruvate + L-Glutamate (R00694, EC 2.6.1.1, 2.6.1.9). Catalysed by aspartate aminotransferase: HEP81_02700, HEP81_03286; histidinol-phosphate aminotransferase: hisC, HEP81_05717, HEP81_05908.

Ergothioneine biosynthesis, bacteria, histidine => ergothioneine (module M01062, partly present)
Step 1: L-Glutamate + L-Cysteine => gamma-L-Glutamyl-L-cysteine. ATP + L-Glutamate + L-Cysteine <=> ADP + Orthophosphate + gamma-L-Glutamyl-L-cysteine (R00894, EC 6.3.2.2). Catalysed by glutamate---cysteine ligase: egtA (HEP81_00864).
Step 2: New starting compound: L-Histidine => Hercynine. L-Histidine + 3 S-Adenosyl-L-methionine + H+ <=> Hercynine + 3 S-Adenosyl-L-homocysteine (R01169, EC 2.1.1.44). Catalysed by L-histidine Nalpha-methyltransferase: egtD (HEP81_00867).
Step 3: gamma-L-Glutamyl-L-cysteine + Hercynine => gamma-L-Glutamyl-S-(hercyn-2-yl)-L-cysteine S-oxide. Hercynine + gamma-L-Glutamyl-L-cysteine + Oxygen <=> gamma-L-Glutamyl-S-(hercyn-2-yl)-L-cysteine S-oxide + H2O (R11013, EC 1.14.99.50). Catalysed by gamma-glutamyl hercynylcysteine S-oxide synthase: egtB (HEP81_00865).
Step 4: gamma-L-Glutamyl-S-(hercyn-2-yl)-L-cysteine S-oxide => S-(Hercyn-2-yl)-L-cysteine S-oxide. gamma-L-Glutamyl-S-(hercyn-2-yl)-L-cysteine S-oxide + H2O <=> S-(Hercyn-2-yl)-L-cysteine S-oxide + L-Glutamate (R11021, EC 3.5.1.118). Catalysed by gamma-glutamyl hercynylcysteine S-oxide hydrolase: egtC (HEP81_00866).
Step 5: S-(Hercyn-2-yl)-L-cysteine S-oxide => Ergothioneine. Reaction R11023. No gene is listed for this step.

dTDP-D-desosamine biosynthesis (module M00797, partly present)
Step 1: dTDP-4-oxo-6-deoxy-D-glucose <=> dTDP-4-amino-4,6-dideoxy-D-glucose. dTDP-4-amino-4,6-dideoxy-D-glucose + 2-Oxoglutarate <=> dTDP-4-oxo-6-deoxy-D-glucose + L-Glutamate (R02773, EC 2.6.1.33). Catalysed by dTDP-4-amino-4,6-dideoxy-D-glucose transaminase: HEP81_07915; dTDP-4-amino-4,6-dideoxy-D-glucose transaminase: HEP81_06987.
Step 2: dTDP-4-amino-4,6-dideoxy-D-glucose <=> dTDP-3-oxo-4,6-dideoxy-D-glucose. dTDP-4-amino-4,6-dideoxy-D-glucose + S-Adenosyl-L-methionine + Reduced acceptor <=> dTDP-3-oxo-4,6-dideoxy-D-glucose + Ammonia + L-Methionine + 5'-Deoxyadenosine + Acceptor (R08583, EC 4.3.1.30). Catalysed by dTDP-4-amino-4,6-dideoxy-D-glucose ammonia-lyase: desII (HEP81_07916).
Step 3: dTDP-3-oxo-4,6-dideoxy-D-glucose <=> dTDP-3-amino-3,4,6-trideoxy-D-glucose. Reaction R06426. No gene is listed for this step.
Step 4: dTDP-3-amino-3,4,6-trideoxy-D-glucose <=> dTDP-D-desosamine. Reaction R06427. No gene is listed for this step.

dTDP-L-Rha biosynthesis, Glc-1P => dTDP-L-Rha (module M00793, partly present)
Step 1: D-Glucose 1-phosphate <=> dTDP-glucose. dTTP + D-Glucose 1-phosphate <=> Diphosphate + dTDP-glucose (R02328, EC 2.7.7.24). Catalysed by glucose-1-phosphate thymidylyltransferase: HEP81_07929.
Step 2: dTDP-glucose <=> dTDP-4-oxo-6-deoxy-D-glucose. dTDP-glucose <=> dTDP-4-oxo-6-deoxy-D-glucose + H2O (R06513, EC 4.2.1.46). Catalysed by dTDP-glucose 4,6-dehydratase: HEP81_04595, rfbB (HEP81_07901).
Step 3: dTDP-4-oxo-6-deoxy-D-glucose <=> dTDP-4-dehydro-beta-L-rhamnose. Reaction R06514. No gene is listed for this step.
Step 4: dTDP-4-dehydro-beta-L-rhamnose <=> dTDP-L-rhamnose. Reaction R02777. No gene is listed for this step.

Zeaxanthin biosynthesis, lycopene => beta-carotene => zeaxanthin (module M01045, partly present)
Step 1: Lycopene <=> gamma-Carotene (R05341, EC 5.5.1.19). Catalysed by lycopene beta-cyclase: HEP81_07767, HEP81_07983.
Step 2: gamma-Carotene <=> beta-Carotene (R03824, EC 5.5.1.19). Catalysed by lycopene beta-cyclase: HEP81_07767, HEP81_07983.
Step 3: beta-Carotene <=> beta-Cryptoxanthin. Reaction R07558. No gene is listed for this step.
Step 4: beta-Cryptoxanthin <=> Zeaxanthin. Reaction R07559. No gene is listed for this step.

Further reactions
- OPC8-CoA <=> trans-2-Enoyl-OPC8-CoA. OPC8-CoA + FAD <=> trans-2-Enoyl-OPC8-CoA + FADH2 (R07888, EC 1.3.3.6). Catalysed by acyl-CoA oxidase: HEP81_02291, HEP81_07687.
- 3-Oxo-OPC8-CoA <=> OPC6-CoA. OPC6-CoA + Acetyl-CoA <=> CoA + 3-Oxo-OPC8-CoA (R07891, EC 2.3.1.16). Catalysed by acetyl-CoA acyltransferase: HEP81_05414, HEP81_05755, HEP81_01959, HEP81_06466.
- OPC6-CoA <=> trans-2-Enoyl-OPC6-CoA. OPC6-CoA + FAD <=> trans-2-Enoyl-OPC6-CoA + FADH2 (R07892, EC 1.3.3.6). Catalysed by acyl-CoA oxidase: HEP81_02291, HEP81_07687.
- 3-Oxo-OPC6-CoA <=> OPC4-CoA. OPC4-CoA + Acetyl-CoA <=> CoA + 3-Oxo-OPC6-CoA (R07895, EC 2.3.1.16). Catalysed by acetyl-CoA acyltransferase: HEP81_05414, HEP81_05755, HEP81_01959, HEP81_06466.
- OPC4-CoA <=> trans-2-Enoyl-OPC4-CoA. OPC4-CoA + FAD <=> trans-2-Enoyl-OPC4-CoA + FADH2 (R07896, EC 1.3.3.6). Catalysed by acyl-CoA oxidase: HEP81_02291, HEP81_07687.
- 3-Oxo-OPC4-CoA <=> (+)-7-Isojasmonic acid CoA. (+)-7-Isojasmonic acid CoA + Acetyl-CoA <=> CoA + 3-Oxo-OPC4-CoA (R07899, EC 2.3.1.16). Catalysed by acetyl-CoA acyltransferase: HEP81_05414, HEP81_05755, HEP81_01959, HEP81_06466.
- Acetyl-CoA <=> Acetoacetyl-CoA. 2 Acetyl-CoA <=> CoA + Acetoacetyl-CoA (R00238, EC 2.3.1.16, 2.3.1.9). Catalysed by acetyl-CoA C-acetyltransferase: HEP81_01200, HEP81_02648, HEP81_04721, HEP81_05414, HEP81_05755, HEP81_07001; acetyl-CoA acyltransferase: HEP81_05414, HEP81_05755, HEP81_01959, HEP81_06466.
- trans-Anhydromevalonate 5-phosphate <=> Isopentenyl phosphate. trans-Anhydromevalonate 5-phosphate <=> Isopentenyl phosphate + CO2 (R12895, EC 4.1.1.126). Catalysed by flavin prenyltransferase: HEP81_00242, HEP81_03393.
- Chorismate <=> 2-Amino-2-deoxyisochorismate. 2-Amino-2-deoxyisochorismate + L-Glutamate <=> Chorismate + L-Glutamine (R08956, EC 2.6.1.86). Catalysed by 2-amino-4-deoxychorismate synthase: HEP81_05649.
- 2-Phosphoglycolate <=> Glycolate. 2-Phosphoglycolate + H2O <=> Glycolate + Orthophosphate (R01334, EC 3.1.3.18). Catalysed by phosphoglycolate phosphatase: HEP81_04270.
- Glycolate + Oxygen <=> Glyoxylate + Hydrogen peroxide (R00475, EC 1.1.3.15). Catalysed by glycolate dehydrogenase FAD-linked subunit: HEP81_04897.
- Hydrogen peroxide <=> Oxygen. 2 Hydrogen peroxide <=> Oxygen + 2 H2O (R00009, EC 1.11.1.6). Catalysed by catalase: HEP81_00560, HEP81_00941, HEP81_01819, HEP81_02811.
- Glycine <=> L-Serine. 5,10-Methylenetetrahydrofolate + Glycine + H2O <=> Tetrahydrofolate + L-Serine (R00945, EC 2.1.2.1). Catalysed by glycine hydroxymethyltransferase: HEP81_02579, HEP81_02683, HEP81_03121.
- Hydroxypyruvate <=> D-Glycerate. D-Glycerate + NAD+ <=> Hydroxypyruvate + NADH + H+ (R01388, EC 1.1.1.26). Catalysed by glyoxylate reductase: HEP81_01779.
- Glycine <=> Ammonia. Glycine + Tetrahydrofolate + NAD+ <=> 5,10-Methylenetetrahydrofolate + Ammonia + CO2 + NADH + H+ (R01221, EC 1.4.1.27). Catalysed by glycine cleavage system P protein (glycine dehydrogenase): HEP81_06421; dihydrolipoyl dehydrogenase: pdhD (HEP81_01684), lpdA_1 (HEP81_01909), lpdA_2 (HEP81_05590); glycine cleavage system T protein (aminomethyltransferase): gcvT (HEP81_02577); glycine cleavage system H protein: gcvH_1 (HEP81_02578), gcvH_2 (HEP81_06436).
- alpha-D-Sedoheptulopyranose 7-phosphate <=> 2-epi-5-epi-Valiolone. alpha-D-Sedoheptulopyranose 7-phosphate <=> 2-epi-5-epi-Valiolone + Orthophosphate (R10937, EC 4.2.3.152). Catalysed by 2-epi-5-epi-valiolone synthase: gacC (HEP81_06989).
- 1-epi-Valienol 7-phosphate <=> 1,7-Diphospho-1-epi-valienol (R11245). Catalysed by 1-epi-valienol-7-phosphate kinase: HEP81_06983.
- 1,7-Diphospho-1-epi-valienol <=> NDP-1-epi-valienol 7-phosphate. 1,7-Diphospho-1-epi-valienol + Nucleoside triphosphate <=> NDP-1-epi-valienol 7-phosphate + Diphosphate (R11246, EC 2.7.7.91). Catalysed by valienol-1-phosphate guanylyltransferase: glgC (HEP81_06981).
- dTDP-4-amino-4,6-dideoxy-D-glucose + NDP-1-epi-valienol 7-phosphate <=> dTDP-acarviose-7-phosphate. NDP-1-epi-valienol 7-phosphate + dTDP-4-amino-4,6-dideoxy-D-glucose <=> dTDP-acarviose-7-phosphate (R11247, EC 2.4.-.-). Catalysed by glycosyltransferase AcbS: glgA (HEP81_06982).
- L-Prolyl-[pcp] <=> Pyrrole-2-carbonyl-[pcp]. L-Prolyl-[pcp] + 2 Electron-transferring flavoprotein <=> Pyrrole-2-carbonyl-[pcp] + 2 Reduced electron-transferring flavoprotein (R06747, EC 1.3.8.14). Catalysed by L-prolyl-PCP dehydrogenase: HEP81_06681.
- 1,4-Dihydroxy-2-naphthoate + all-trans-Polyprenyl diphosphate <=> Demethylmenaquinol. all-trans-Polyprenyl diphosphate + 1,4-Dihydroxy-2-naphthoate <=> Demethylmenaquinol + Diphosphate + CO2 (R10757, EC 2.5.1.74). Catalysed by 1,4-dihydroxy-2-naphthoate polyprenyltransferase: menA_1 (HEP81_00465), menA_2 (HEP81_00808).
- Demethylmenaquinol <=> Menaquinol. Demethylmenaquinol + S-Adenosyl-L-methionine <=> Menaquinol + S-Adenosyl-L-homocysteine (R09736, EC 2.1.1.163). Catalysed by demethylmenaquinone methyltransferase / 2-methoxy-6-polyprenyl-1,4-benzoquinol methylase: HEP81_03365.
- 4-Hydroxybenzoate + all-trans-Polyprenyl diphosphate <=> 4-Hydroxy-3-polyprenylbenzoate. all-trans-Polyprenyl diphosphate + 4-Hydroxybenzoate <=> 4-Hydroxy-3-polyprenylbenzoate + Diphosphate (R05000, EC 2.5.1.39). Catalysed by 4-hydroxybenzoate polyprenyltransferase: HEP81_03394.
- 4-Hydroxy-3-polyprenylbenzoate <=> 2-Polyprenylphenol. 2-Polyprenylphenol + CO2 <=> 4-Hydroxy-3-polyprenylbenzoate (R04985, EC 4.1.1.98). Catalysed by 4-hydroxy-3-polyprenylbenzoate decarboxylase: HEP81_03395; flavin prenyltransferase: HEP81_00242, HEP81_03393.
- 2-Methoxy-6-all-trans-polyprenyl-1,4-benzoquinol <=> 5-Methoxy-2-methyl-3-(all-trans-polyprenyl)benzene-1,4-diol. S-Adenosyl-L-methionine + 2-Methoxy-6-all-trans-polyprenyl-1,4-benzoquinol <=> S-Adenosyl-L-homocysteine + 5-Methoxy-2-methyl-3-(all-trans-polyprenyl)benzene-1,4-diol (R09737, EC 2.1.1.201). Catalysed by demethylmenaquinone methyltransferase / 2-methoxy-6-polyprenyl-1,4-benzoquinol methylase: HEP81_03365.
- Pretetramid <=> 6-Methylpretetramide. S-Adenosyl-L-methionine + Pretetramid <=> S-Adenosyl-L-homocysteine + 6-Methylpretetramide (R09189, EC 2.1.1.-). Catalysed by C-methyltransferase: HEP81_04221.
- 4-Hydroxy-6-methylpretetramide <=> 4-Keto-anhydrotetracycline. 4-Hydroxy-6-methylpretetramide + NADPH + Oxygen + H+ <=> 4-Keto-anhydrotetracycline + NADP+ + H2O (R05462, EC 1.14.13.233). Catalysed by 6-methylpretetramide 4-monooxygenase / 4-hydroxy-6-methylpretetramide 12a-monooxygenase: HEP81_07938.
- D-Fructose 6-phosphate <=> D-Mannose 6-phosphate. D-Mannose 6-phosphate <=> D-Fructose 6-phosphate (R00772, EC 5.3.1.8). Catalysed by mannose-6-phosphate isomerase: manA (HEP81_04792).
- D-Mannose 6-phosphate <=> D-Mannose 1-phosphate (R01818, EC 5.4.2.8). Catalysed by phosphomannomutase: HEP81_03055, HEP81_04789; mannose-1-phosphate guanylyltransferase / phosphomannomutase: HEP81_06411.
- D-Mannose 1-phosphate <=> GDP-mannose. GTP + D-Mannose 1-phosphate <=> Diphosphate + GDP-mannose (R00885, EC 2.7.7.13). Catalysed by mannose-1-phosphate guanylyltransferase: HEP81_04777; mannose-1-phosphate guanylyltransferase / phosphomannomutase: HEP81_06411.
- Anthranilate <=> Anthraniloyl-CoA. ATP + Anthranilate + CoA <=> AMP + Diphosphate + Anthraniloyl-CoA (R00982, EC 6.2.1.32). Catalysed by 2-aminobenzoate-CoA ligase: HEP81_02105.
- Anthraniloyl-CoA <=> 2-Methylquinolin-4-ol. Anthraniloyl-CoA + 2 Malonyl-CoA <=> 2-Methylquinolin-4-ol + 3 CO2 + 3 CoA (R12049, EC 2.3.1.-). Catalysed by acyl carrier protein: acpP (HEP81_01089), HEP81_02089, HEP81_02295, HEP81_05358, HEP81_06476.
- 5-epi-Valiolone <=> Valienone. 5-epi-Valiolone <=> Valienone + H2O (R11233, EC 4.2.1.-). Catalysed by 5-epi-valiolone dehydratase: rfbD (HEP81_06979).
- Valienone <=> Valienone 7-phosphate. Valienone + ATP <=> Valienone 7-phosphate + ADP (R11234, EC 2.7.1.214). Catalysed by C7-cyclitol 7-kinase: HEP81_06980.
- Indoleglycerol phosphate <=> Indole. Indoleglycerol phosphate <=> Indole + D-Glyceraldehyde 3-phosphate (R02340, EC 4.2.1.20). Catalysed by tryptophan synthase alpha chain: HEP81_01612, trpA; tryptophan synthase beta chain: trpB_1; tryptophan synthase beta chain: trpB_2.
- L-Methionine <=> S-Adenosyl-L-methionine. Orthophosphate + Diphosphate + S-Adenosyl-L-methionine <=> ATP + L-Methionine + H2O (R00177, EC 2.5.1.6). Catalysed by S-adenosylmethionine synthetase: mat (HEP81_01495), HEP81_02714, HEP81_06309, HEP81_07928.
- L-4-Hydroxyphenylglycine + L-Arginine + L-Serine <=> Nocardicin G. 5 ATP + 3 L-4-Hydroxyphenylglycine + L-Arginine + L-Serine + H2O <=> 5 AMP + 5 Diphosphate + Nocardicin G + L-4-Hydroxyphenylglycyl-L-arginine (R10880). Catalysed by MbtH protein: HEP81_00498, HEP81_00815, HEP81_01304, HEP81_01749, HEP81_06657, HEP81_07541.
- O-Phospho-L-serine <=> N-[(2S)-2-Amino-2-carboxyethyl]-L-glutamate. O-Phospho-L-serine + L-Glutamate <=> N-[(2S)-2-Amino-2-carboxyethyl]-L-glutamate + Orthophosphate (R11705, EC 2.5.1.140). Catalysed by N-(2-amino-2-carboxyethyl)-L-glutamate synthase: sbnA (HEP81_06638).
- 2-[(L-Alanin-3-ylcarbamoyl)methyl]-2-hydroxybutanedioate <=> 2-[(2-Aminoethylcarbamoyl)methyl]-2-hydroxybutanedioate. 2-[(L-Alanin-3-ylcarbamoyl)methyl]-2-hydroxybutanedioate <=> 2-[(2-Aminoethylcarbamoyl)methyl]-2-hydroxybutanedioate + CO2 (R12309, EC 4.1.1.117). Catalysed by 2-[(L-alanin-3-ylcarbamoyl)methyl]-2-hydroxybutanedioate decarboxylase: HEP81_00355, HEP81_07705.
- 3-Phosphonopyruvate <=> Phosphonoacetaldehyde. 3-Phosphonopyruvate <=> Phosphonoacetaldehyde + CO2 (R04053, EC 4.1.1.82). Catalysed by phosphonopyruvate decarboxylase: HEP81_01275.
- dTDP-3,4-dioxo-2,6-dideoxy-D-glucose <=> dTDP-4-oxo-2,6-dideoxy-D-glucose. dTDP-3,4-dioxo-2,6-dideoxy-D-glucose + NADPH + H+ <=> dTDP-4-oxo-2,6-dideoxy-D-glucose + NADP+ (R05526, EC 1.1.1.384). Catalysed by dTDP-3,4-didehydro-2,6-dideoxy-alpha-D-glucose 3-reductase: HEP81_07919.
- dTDP-3-N,N-dimethylamino-2,3,6-trideoxy-4-keto-D-glucose <=> dTDP-3-N,N-dimethylamino-4-oxo-2,3,6-trideoxy-L-allose (R11046, EC 5.1.3.-). Catalysed by 5-epimerase: HEP81_07923.
- 2-Hydroxy-5-methyl-1-naphthoate <=> 2,7-Dihydroxy-5-methyl-1-naphthoate. 2-Hydroxy-5-methyl-1-naphthoate + 2 Reduced ferredoxin + 2 H+ + Oxygen <=> 2,7-Dihydroxy-5-methyl-1-naphthoate + 2 Oxidized ferredoxin + H2O (R10796, EC 1.14.15.31). Catalysed by 2-hydroxy-5-methyl-1-naphthoate 7-hydroxylase: HEP81_01125, HEP81_01693, HEP81_07958.
- delta-Carotene <=> alpha-Carotene (R06962, EC 5.5.1.19). Catalysed by lycopene beta-cyclase: HEP81_07767, HEP81_07983.
- Fe-coproporphyrin III <=> Heme. Fe-coproporphyrin III + 2 Hydrogen peroxide <=> Heme + 2 CO2 + 4 H2O (R11522, EC 1.3.98.5). Catalysed by hydrogen peroxide-dependent heme synthase: HEP81_01951.
- L-Arogenate <=> L-Phenylalanine. L-Arogenate <=> L-Phenylalanine + H2O + CO2 (R00691, EC 4.2.1.51). Catalysed by prephenate dehydratase: pheA.
- O-Acetyl-L-serine + Hydrogen sulfide <=> L-Cysteine. O-Acetyl-L-serine + Hydrogen sulfide <=> L-Cysteine + Acetate (R00897, EC 2.5.1.47). Catalysed by cysteine synthase: HEP81_06857.
- trans,trans-Farnesyl diphosphate <=> di-trans,poly-cis-Undecaprenyl diphosphate. trans,trans-Farnesyl diphosphate + 8 Isopentenyl diphosphate <=> di-trans,poly-cis-Undecaprenyl diphosphate + 8 Diphosphate (R06447, EC 2.5.1.31). Catalysed by undecaprenyl diphosphate synthase: HEP81_05274, uppS (HEP81_07430).
- trans,trans-Farnesyl diphosphate <=> (1E,4S,5E,7R)-Germacra-1(10),5-dien-11-ol. trans,trans-Farnesyl diphosphate + H2O <=> (1E,4S,5E,7R)-Germacra-1(10),5-dien-11-ol + Diphosphate (R07647, EC 4.2.3.22). Catalysed by germacradienol/geosmin synthase: HEP81_01918.
- (1E,4S,5E,7R)-Germacra-1(10),5-dien-11-ol <=> Geosmin. (1E,4S,5E,7R)-Germacra-1(10),5-dien-11-ol + H2O <=> Geosmin + Acetone (R09487, EC 4.1.99.16). Catalysed by germacradienol/geosmin synthase: HEP81_01918.
- trans,trans-Farnesyl diphosphate <=> (+)-epi-Isozizaene. trans,trans-Farnesyl diphosphate <=> (+)-epi-Isozizaene + Diphosphate (R07830, EC 4.2.3.37). Catalysed by epi-isozizaene synthase: HEP81_02794.
- Links (+)-epi-Isozizaene and (5S)-Albaflavenol. (+)-epi-Isozizaene + 2 Reduced [2Fe-2S] ferredoxin + 2 H+ + Oxygen <=> (5S)-Albaflavenol + 2 Oxidized [2Fe-2S] ferredoxin + H2O (R08851, EC 1.14.15.39). Catalysed by epi-isozizaene 5-monooxygenase / beta-farnesene synthase: HEP81_02793.
